AGORA2 Thermus scotoductus K1 1, a genome-scale metabolic model of Thermus scotoductus K1 1: subsystems with one or two reactions

Carbon fixation pathways in prokaryotes
- 3-hydroxypropanoyl-CoA(4-) <-> H2O + acryloyl-CoA(4-) in the cytosol. 3-Hydroxypropionyl-CoA hydro-lyase, encoded by AN926_RS11415 or AN926_RS06820 or AN926_RS12175 or AN926_RS11120.

Vitamin B6 metabolism
- H2O + O-Phospho-4-hydroxy-L-threonine -> 4-Hydroxy-L-threonine + phosphate in the cytosol. 4-Hydroxy-L-threonine synthase (EC 4.2.3.1), encoded by AN926_RS05745.
- Glyceraldehyde 3-phosphate + L-glutamine + D-ribulose 5-phosphate(2-) -> L-glutamate + 3 H2O + H+ + phosphate + Pyridoxal 5-phosphate in the cytosol. Pyridoxine biosynthesis glutamine amidotransferase (EC 2.4.2.-), encoded by AN926_RS03655 or AN926_RS03630.

Aminobenzoate degradation
- 4-nitrophenyl phosphate(2-) + H2O -> H+ + phosphate + 4-Hydroxynitrobenzene, p-Nitrophenol in the cytosol. 4-Nitrophenyl phosphate phosphohydrolase (EC 3.1.3.1, 3.1.3.2, 3.1.3.41), encoded by AN926_RS04060.
- Benzamide + H2O -> benzoate + Ammonium in the cytosol. Acylamide aminohydrolase (EC 3.5.1.4), encoded by AN926_RS02855.

Beta-alanine metabolism
- 4-Aminobutanal + H2O + NAD+ -> 4-Aminobutanoate + 2 H+ + NADH in the cytosol. Aminobutyraldehyde Dehydrogenase (EC 1.2.1.-, 1.2.1.19, 1.2.1.3), encoded by AN926_RS08555.
- L-aspartate + H+ -> beta-alanine + CO2 in the cytosol. Aspartate 1-Decarboxylase (EC 4.1.1.11, 4.1.1.15), encoded by AN926_RS06245.

Biotin metabolism
- Holocarboxylase (biotin covalent bound to Lys residue of apoC) + ATP + Bicarbonate -> ADP + Carboxybiotin-carboxyl-carrier protein + H+ + phosphate in the cytosol. biotin-carboxyl-carrier-protein:carbon-dioxide ligase (ADP-forming), encoded by AN926_RS10340 and AN926_RS10345 and unknown genes.

Transport, extracellular
- Benzamide [extracellular space] <-> Benzamide [periplasm]. Benzamide diffusion extracellular to periplasm, no gene assigned.
- H+ + NADH + 2 Nitric oxide <-> H2O + Nitrous oxide + NAD+ in the cytosol. NADH:flavorubredoxin oxidoreductase, reversible (EC 1.7.99.7), encoded by AN926_RS03220 or AN926_RS03225.

tRNA Charging
- L-Glutamyl-tRNA(Glu) + H+ + NADPH -> L-Glutamate 1-semialdehyde + NADP+ + tRNA (Glu) in the cytosol. glutamyl-tRNA reductase (EC 1.2.1.70), encoded by AN926_RS08635.
- ATP + L-glutamate + tRNA (Glu) -> AMP + L-Glutamyl-tRNA(Glu) + Diphosphate in the cytosol. Glutamyl-tRNA synthetase (EC 6.1.1.17), encoded by AN926_RS11340.

Tetrahydrobiopterin metabolism
- GTP + H2O -> 7,8-dihydroneopterin 3-triphosphate(4-) + Formate + H+ in the cytosol. GTP Cyclohydrolase I (EC 3.5.4.16), encoded by AN926_RS01125.
- 4a-hydroxytetrahydrobiopterin -> 6,7-dihydrobiopterin + H2O in the cytosol. Tetrahydrobiopterin-4A-Carbinolamine Dehydratase, encoded by AN926_RS00310.

Miscellaneous
- CO2 + H2O <-> H+ + Bicarbonate in the cytosol. Carboxylic Acid Dissociation (EC 4.2.1.1), no gene assigned.

2-Oxocarboxylic acid metabolism
- Homoisocitrate (iMM904) + NAD+ <-> H+ + NADH + Oxaloglutarate (iMM904) in the cytosol. (1R,2S)-1-hydroxybutane-1,2,4-tricarboxylate:NAD+ oxidoreductase, encoded by AN926_RS08440.

Squalene and cholesterol synthesis
- Isopentenyl diphosphate <-> Dimethylallyl diphosphate in the cytosol. Isopentenyl-Diphosphate D-Isomerase (EC 5.3.3.2), encoded by AN926_RS08590.

Nitrogen metabolism
- Ferricytochrome c + H2O + Nitric oxide <-> Ferrocytochrome C + 2 H+ + Nitrite in the cytosol. Cytochrome cd1 nitrite reductase (EC:1.7.2.1), encoded by AN926_RS03250.

Others
- H+ + Oxaloglutarate (iMM904) -> 2-oxoadipate(2-) + CO2 in the cytosol. non-enzymatic reaction, encoded by AN926_RS08440.

Oxidative phosphorylation
- H2O + Diphosphate -> H+ + 2 phosphate in the cytosol. Inorganic Diphosphatase (EC 3.6.1.1), encoded by AN926_RS07680.

Carbon fixation in photosynthetic organisms
- CO2 + H2O + D-Ribulose 1,5-bisphosphate <-> 2 3-Phospho-D-glycerate + 2 H+ in the cytosol. D-Ribulose 1,5-bisphosphate carboxy-lyase (dimerizing) (EC 4.1.1.39), encoded by AN926_RS05535 or AN926_RS05540.

ROS detoxification
- 2 H+ + 2 superoxide -> Hydrogen peroxide + O2 in the cytosol. Superoxide Dismutase (EC 1.15.1.1), encoded by AN926_RS06785.
- Hydrogen peroxide + Reduced thioredoxin -> 2 H2O + Oxidized thioredoxin in the cytosol. hydrogen peroxide reductase (thioredoxin) (EC 1.11.1.7), encoded by AN926_RS08205 or AN926_RS07305 or AN926_RS03455.

Drug metabolism
- 2 H+ [periplasm] + NADH [cytosol] + NADP+ [cytosol] -> 2 H+ [cytosol] + NAD+ [cytosol] + NADPH [cytosol]. NAD(P) transhydrogenase, periplasmatic (EC 1.6.1.1), no gene assigned.